One subsystem of PlantCoreMetabolism v2.0.0 (ljs1002/A-role-for-fermentation-in-aerobic-conditions-as-revealed-by-computational-analysis), a genome-scale metabolic model of an organism or community that the file does not name: 6 reactions.

1. ANTHRANSYN-RXN:Anthranilate synthase, EC 4.1.3.27
   L-Glutamine + Chorismate <-> Pyruvate + L-Glutamate + H+ + Anthranilate  (plastid)

2. PRTRANS-RXN:Anthranilate phosphoribosyltransferase, EC 2.4.2.18
   0.55 PPi + N-5-PHOSPHORIBOSYL-ANTHRANILATE + 0.65 H+ + 0.45 bPPI <-> 0.2 aPRPP + 0.8 PRPP + Anthranilate  (plastid)

3. PRAISOM-RXN:Phosphoribosylanthranilate isomerase, EC 5.3.1.24
   N-5-PHOSPHORIBOSYL-ANTHRANILATE -> CARBOXYPHENYLAMINO-DEOXYRIBULOSE-P  (plastid)

4. IGPSYN-RXN:NIL, EC 4.1.1.48
   CARBOXYPHENYLAMINO-DEOXYRIBULOSE-P + H+ -> H2O + CARBON-DIOXIDE + INDOLE-3-GLYCEROL-P  (plastid)

5. RXN0-2381:NIL, EC 4.1.2.-
   INDOLE-3-GLYCEROL-P <-> indol + Glyceraldehyde3-phosphate  (plastid)

6. RXN0-2382:NIL, EC 4.2.1.20
   L-Serine + indol -> L-Tryptophan + H2O  (plastid)

Subsystem: tryptophanbiosynthesis